Cardiolipin Biosynthesis CL(a-13:0/a-15:0/i-19:0/i-24:0) (SMP0044216, PW045120)

Organism: Homo sapiens
Category: Disease

Description:
Cardiolipin (CL) is an important component of the inner mitochondrial membrane where it constitutes about 20% of the total lipid composition. It is essential for the optimal function of numerous enzymes that are involved in mitochondrial energy metabolism. (Wikipedia) Cardiolipin biosynthesis occurs mainly in the mitochondria, but there also exists an alternative synthesis route for CDP-diacylglycerol that takes place in the endoplasmic reticulum. This second route may supplement this pathway. All membrane-localized enzymes are coloured dark green in the image. First, dihydroxyacetone phosphate (or glycerone phosphate) from glycolysis is used by the cytosolic enzyme glycerol-3-phosphate dehydrogenase [NAD(+)] to synthesize sn-glycerol 3-phosphate. Second, the mitochondrial outer membrane enzyme glycerol-3-phosphate acyltransferase esterifies an acyl-group to the sn-1 position of sn-glycerol 3-phosphate to form 1-acyl-sn-glycerol 3-phosphate (lysophosphatidic acid or LPA). Third, the enzyme 1-acyl-sn-glycerol-3-phosphate acyltransferase converts LPA into phosphatidic acid (PA or 1,2-diacyl-sn-glycerol 3-phosphate) by esterifying an acyl-group to the sn-2 position of the glycerol backbone. PA is then transferred to the inner mitochondrial membrane to continue cardiolipin synthesis. Fourth, magnesium-dependent phosphatidate cytidylyltransferase catalyzes the conversion of PA into CDP-diacylglycerol. Fifth, CDP-diacylglycerol--glycerol-3-phosphate 3-phosphatidyltransferase synthesizes phosphatidylglycerophosphate (PGP). Sixth, phosphatidylglycerophosphatase and protein-tyrosine phosphatase dephosphorylates PGP to form phosphatidylglycerol (PG). Last, cardiolipin synthase catalyzes the synthesis of cardiolipin by transferring a phosphatidyl group from a second CDP-diacylglycerol to PG. It requires a divalent metal cation cofactor. Newly synthesized cardiolipins undergo remodeling, a process carried out by the enzyme tafazzin. A mutated tafazzin gene disrupts this post-synthetic remodeling and causes Barth syndrome (BTHS), an X-linked human disease (PMID: 16973164). BTHS patients seem to lack acyl specificity and consequently, many potential cardiolipin species can exist (PMID: 16226238).

Steps:
1. NADH + Dihydroxyacetone phosphate + Hydrogen Ion => NAD + Glycerol 3-phosphate; enzyme: Glycerol-3-phosphate dehydrogenase [NAD(+)], cytoplasmic (GPD1)
2. Anteisotridecanoyl-CoA + Glycerol 3-phosphate => Coenzyme A + LPA(a-13:0/0:0); enzyme: Glycerol-3-phosphate acyltransferase 1, mitochondrial (GPAM)
3. Anteisopentadecanoyl-CoA + LPA(a-13:0/0:0) => Coenzyme A + PA(a-13:0/a-15:0); enzyme: 1-acyl-sn-glycerol-3-phosphate acyltransferase epsilon (AGPAT5)
4. Cytidine triphosphate + PA(a-13:0/a-15:0) => CDP-DG(a-13:0/a-15:0) + Pyrophosphate; enzyme: Phosphatidate cytidylyltransferase 2 (CDS2); EC 2.7.7.41
5. CDP-DG(a-13:0/a-15:0) + Glycerol 3-phosphate => Cytidine monophosphate + PGP(a-13:0/a-15:0); enzyme: CDP-diacylglycerol--glycerol-3-phosphate 3-phosphatidyltransferase, mitochondrial (PGS1); EC 2.7.8.5
6. Water + PGP(a-13:0/a-15:0) => PG(a-13:0/a-15:0) + Phosphate; enzyme: Phosphatidylglycerophosphatase and protein-tyrosine phosphatase 1 (PTPMT1)
7. PG(a-13:0/a-15:0) + CDP-DG(i-19:0/i-24:0) => CL(a-13:0/a-15:0/i-19:0/i-24:0) + Cytidine monophosphate; enzyme: Cardiolipin synthase (CRLS1)

Linked pathways:
Glycolysis via Dihydroxyacetone phosphate

Proteins:
Phosphatidate cytidylyltransferase 2 (CDS2, O95674); Cardiolipin synthase (CRLS1, Q9UJA2); CDP-diacylglycerol--glycerol-3-phosphate 3-phosphatidyltransferase, mitochondrial (PGS1, Q32NB8); Glycerol-3-phosphate acyltransferase 1, mitochondrial (GPAM, Q9HCL2); Glycerol-3-phosphate dehydrogenase [NAD(+)], cytoplasmic (GPD1, P21695); Phosphatidylglycerophosphatase and protein-tyrosine phosphatase 1 (PTPMT1, Q8WUK0); 1-acyl-sn-glycerol-3-phosphate acyltransferase epsilon (AGPAT5, Q9NUQ2)

Metabolites:
Anteisopentadecanoyl-CoA; Anteisotridecanoyl-CoA; CDP-DG(a-13:0/a-15:0); CDP-DG(i-19:0/i-24:0); CL(a-13:0/a-15:0/i-19:0/i-24:0); Coenzyme A; Cytidine monophosphate; Cytidine triphosphate; Dihydroxyacetone phosphate; Glycerol 3-phosphate; Hydrogen Ion; LPA(a-13:0/0:0); NAD; NADH; PA(a-13:0/a-15:0); PG(a-13:0/a-15:0); PGP(a-13:0/a-15:0); Phosphate; Pyrophosphate; Water

References:
PMID 16678169, PMID 21173190, PMID 22409430, PMID 18238778, PMID 16460752, PMID 24549054, PMID 7772607, PMID 14702039, PMID 17974005